Cardiolipin Biosynthesis CL(18:1(9Z)/22:5(4Z,7Z,10Z,13Z,16Z)/20:3(11Z,14Z,17Z)/18:0) (SMP0216019)

Organism: Homo sapiens
Category: Metabolic

Summary
Cardiolipin (CL) is an important component of the inner mitochondrial membrane where it constitutes about 20% of the total lipid composition. It is essential for the optimal function of numerous enzymes that are involved in mitochondrial energy metabolism (Wikipedia). Cardiolipin biosynthesis occurs mainly in the mitochondria, but there also exists an alternative synthesis route for CDP-diacylglycerol that takes place in the endoplasmic reticulum. This second route may supplement this pathway. All membrane-localized enzymes are coloured dark green in the image. First, dihydroxyacetone phosphate (or glycerone phosphate) from glycolysis is used by the cytosolic enzyme glycerol-3-phosphate dehydrogenase [NAD(+)] to synthesize sn-glycerol 3-phosphate. Second, the mitochondrial outer membrane enzyme glycerol-3-phosphate acyltransferase esterifies an acyl-group to the sn-1 position of sn-glycerol 3-phosphate to form 1-acyl-sn-glycerol 3-phosphate (lysophosphatidic acid or LPA). Third, the enzyme 1-acyl-sn-glycerol-3-phosphate acyltransferase converts LPA into phosphatidic acid (PA or 1,2-diacyl-sn-glycerol 3-phosphate) by esterifying an acyl-group to the sn-2 position of the glycerol backbone. PA is then transferred to the inner mitochondrial membrane to continue cardiolipin synthesis. Fourth, magnesium-dependent phosphatidate cytidylyltransferase catalyzes the conversion of PA into CDP-diacylglycerol. Fifth, CDP-diacylglycerol--glycerol-3-phosphate 3-phosphatidyltransferase synthesizes phosphatidylglycerophosphate (PGP). Sixth, phosphatidylglycerophosphatase and protein-tyrosine phosphatase dephosphorylates PGP to form phosphatidylglycerol (PG). Last, cardiolipin synthase catalyzes the synthesis of cardiolipin by transferring a phosphatidyl group from a second CDP-diacylglycerol to PG. It requires a divalent metal cation cofactor.

Proteins
Glycerol-3-phosphate dehydrogenase [NAD(+)], cytoplasmic (GPD1, P21695); 1-Acyl-sn-glycerol-3-phosphate acyltransferase epsilon (AGPAT5, Q9NUQ2); Phosphatidate cytidylyltransferase 2 (CDS2, O95674); CDP-diacylglycerol--glycerol-3-phosphate 3-phosphatidyltransferase, mitochondrial (PGS1, Q32NB8); Phosphatidylglycerophosphatase and protein-tyrosine phosphatase 1 (PTPMT1, Q8WUK0); Cardiolipin synthase (CRLS1, Q9UJA2); Glycerol-3-phosphate acyltransferase

Genes in the diagram
GPAM

Metabolites
CDP-DG(18:1(9Z)/22:5(4Z,7Z,10Z,13Z,16Z)); Coenzyme A; Cytidine monophosphate; Cytidine triphosphate; Dihydroxyacetone phosphate; Glycerol 3-phosphate; Hydrogen Ion; LysoPA(18:1(9Z)/0:0); NAD; NADH; Oleoyl-CoA; Osbondoyl-CoA; PA(18:1(9Z)/22:5(4Z,7Z,10Z,13Z,16Z)); PG(16:0/16:0); PGP(18:1(9Z)/22:5(4Z,7Z,10Z,13Z,16Z)); Phosphate; Pyrophosphate; Water

Reactions among these elements
1. Dihydroxyacetone phosphate + NADH => Glycerol 3-phosphate + NAD; catalysed by Glycerol-3-phosphate dehydrogenase [NAD(+)], cytoplasmic (GPD1)
2. Oleoyl-CoA + Glycerol 3-phosphate => Coenzyme A + LysoPA(18:1(9Z)/0:0); catalysed by Glycerol-3-phosphate acyltransferase (GPAM), glycerol-3-phosphate acyltransferase
3. LysoPA(18:1(9Z)/0:0) + Osbondoyl-CoA => PA(18:1(9Z)/22:5(4Z,7Z,10Z,13Z,16Z)) + Coenzyme A; catalysed by 1-Acyl-sn-glycerol-3-phosphate acyltransferase epsilon (AGPAT5)
4. Cytidine triphosphate + PA(18:1(9Z)/22:5(4Z,7Z,10Z,13Z,16Z)) => Pyrophosphate + CDP-DG(18:1(9Z)/22:5(4Z,7Z,10Z,13Z,16Z)); catalysed by Phosphatidate cytidylyltransferase 2 (CDS2)
5. CDP-DG(18:1(9Z)/22:5(4Z,7Z,10Z,13Z,16Z)) + Glycerol 3-phosphate => PGP(18:1(9Z)/22:5(4Z,7Z,10Z,13Z,16Z)) + Cytidine monophosphate; catalysed by CDP-diacylglycerol--glycerol-3-phosphate 3-phosphatidyltransferase, mitochondrial (PGS1)

References
PMID 16678169, PMID 21173190, PMID 22409430, PMID 16460752, PMID 24549054, PMID 7772607, PMID 14702039, PMID 17974005